Pathway: Pyruvate metabolism - Yersinia ruckeri Big Creek 74 (serotype O2)
KEGG pathway yrb00620
Organism: Yersinia ruckeri Big Creek 74 (serotype O2) (Prokaryotes > Bacteria > Enterobacteria > Yersinia)
Derived from the reference map by orthology, which does not show that the pathway is active here.
Class: Metabolism > Carbohydrate metabolism

Pyruvate oxidation, pyruvate => acetyl-CoA (module M00307, complete in this genome)
Step 1: Pyruvate + Thiamin diphosphate => 2-(alpha-Hydroxyethyl)thiamine diphosphate. Pyruvate + Thiamin diphosphate <=> 2-(alpha-Hydroxyethyl)thiamine diphosphate + CO2 (R00014, EC 1.2.4.1). Catalysed by pyruvate dehydrogenase E1 component: aceE (UGYR_13280).
Step 2: 2-(alpha-Hydroxyethyl)thiamine diphosphate + Enzyme N6-(lipoyl)lysine <=> [Dihydrolipoyllysine-residue acetyltransferase] S-acetyldihydrolipoyllysine + Thiamin diphosphate (R03270, EC 1.2.4.1). Catalysed by pyruvate dehydrogenase E1 component: aceE.
Step 3: [Dihydrolipoyllysine-residue acetyltransferase] S-acetyldihydrolipoyllysine <=> Acetyl-CoA + Enzyme N6-(dihydrolipoyl)lysine. Acetyl-CoA + Enzyme N6-(dihydrolipoyl)lysine <=> CoA + [Dihydrolipoyllysine-residue acetyltransferase] S-acetyldihydrolipoyllysine (R02569, EC 2.3.1.12). Catalysed by pyruvate dehydrogenase E2 component (dihydrolipoyllysine-residue acetyltransferase): aceF (UGYR_13285).
* Alternative to steps 1-3: Pyruvate => Acetyl-CoA. Pyruvate + CoA + NAD+ <=> Acetyl-CoA + CO2 + NADH + H+ (R00209, EC 1.2.1.104). Catalysed by pyruvate dehydrogenase E1 component: aceE; dihydrolipoyl dehydrogenase: UGYR_09580, UGYR_13290; pyruvate dehydrogenase E2 component (dihydrolipoyllysine-residue acetyltransferase): aceF. Alternatively: 2 Reduced ferredoxin + Acetyl-CoA + CO2 + 2 H+ <=> 2 Oxidized ferredoxin + Pyruvate + CoA (R01196, EC 1.2.7.1). Catalysed by pyruvate-ferredoxin/flavodoxin oxidoreductase: UGYR_02015. Alternatively: Pyruvate + CoA + Oxidized flavodoxin <=> Acetyl-CoA + CO2 + Reduced flavodoxin (R10866, EC 1.2.8.1). Catalysed by pyruvate-ferredoxin/flavodoxin oxidoreductase: UGYR_02015.
Step 4: Enzyme N6-(dihydrolipoyl)lysine <=> Enzyme N6-(lipoyl)lysine. Enzyme N6-(dihydrolipoyl)lysine + NAD+ <=> Enzyme N6-(lipoyl)lysine + NADH + H+ (R07618, EC 1.8.1.4). Catalysed by dihydrolipoyl dehydrogenase: UGYR_09580, UGYR_13290.

Phosphate acetyltransferase-acetate kinase pathway, acetyl-CoA => acetate (module M00579, complete in this genome)
Step 1: Acetyl-CoA <=> Acetyl phosphate. Acetyl-CoA + Orthophosphate <=> CoA + Acetyl phosphate (R00230, EC 2.3.1.8). Catalysed by phosphate acetyltransferase: UGYR_04850.
Step 2: Acetyl phosphate <=> Acetate. ATP + Acetate <=> ADP + Acetyl phosphate (R00315, EC 2.7.2.1). Catalysed by acetate kinase: UGYR_04845.

CAM (Crassulacean acid metabolism), dark (module M00168, complete in this genome)
Step 1: Phosphoenolpyruvate + CO2 => Oxaloacetate. Orthophosphate + Oxaloacetate <=> H2O + Phosphoenolpyruvate + CO2 (R00345, EC 4.1.1.31). Catalysed by phosphoenolpyruvate carboxylase: UGYR_09645.
Step 2: Oxaloacetate <=> (S)-Malate. (S)-Malate + NAD+ <=> Oxaloacetate + NADH + H+ (R00342, EC 1.1.1.37). Catalysed by malate dehydrogenase: UGYR_11950.

Further reactions
* (S)-Malate <=> Pyruvate + CO2. (S)-Malate + NADP+ <=> Pyruvate + CO2 + NADPH + H+ (R00216, EC 1.1.1.40). Catalysed by malate dehydrogenase (oxaloacetate-decarboxylating)(NADP+): UGYR_05420.
* Pyruvate <=> Phosphoenolpyruvate. ATP + Pyruvate + H2O <=> AMP + Phosphoenolpyruvate + Orthophosphate (R00199, EC 2.7.9.2). Catalysed by pyruvate, water dikinase: UGYR_02375.
* Phosphoenolpyruvate => Pyruvate. ATP + Pyruvate <=> ADP + Phosphoenolpyruvate (R00200, EC 2.7.1.40). Catalysed by pyruvate kinase: UGYR_01030, UGYR_02315.
* Acetyl phosphate => Acetate. Acetyl phosphate + H2O <=> Acetate + Orthophosphate (R00317, EC 3.6.1.7). Catalysed by acylphosphatase: UGYR_00125.
* Acetyl-CoA + Formate <=> Pyruvate. Acetyl-CoA + Formate <=> CoA + Pyruvate (R00212, EC 2.3.1.54). Catalysed by formate C-acetyltransferase: UGYR_07390, UGYR_16460.
* Acetate <=> Acetyl adenylate. ATP + Acetate <=> Diphosphate + Acetyl adenylate (R00316, EC 6.2.1.1). Catalysed by acetyl-CoA synthetase: UGYR_11555.
* Acetyl adenylate <=> Acetyl-CoA. Acetyl adenylate + CoA <=> AMP + Acetyl-CoA (R00236, EC 6.2.1.1). Catalysed by acetyl-CoA synthetase: UGYR_11555.
* Acetyl-CoA => (S)-Malate. (S)-Malate + CoA <=> Acetyl-CoA + H2O + Glyoxylate (R00472, EC 2.3.3.9). Catalysed by malate synthase: UGYR_08655.
* (S)-Malate <=> Pyruvate. (S)-Malate + NAD+ <=> Pyruvate + CO2 + NADH + H+ (R00214, EC 1.1.1.38). Catalysed by malate dehydrogenase (oxaloacetate-decarboxylating): UGYR_16060.
* Acetyl-CoA => Malonyl-CoA. ATP + Acetyl-CoA + HCO3- <=> ADP + Orthophosphate + Malonyl-CoA (R00742, EC 6.4.1.2). Catalysed by acetyl-CoA carboxylase, biotin carboxylase subunit: UGYR_08310; acetyl-CoA carboxylase carboxyl transferase subunit alpha: UGYR_06625; acetyl-CoA carboxylase carboxyl transferase subunit beta: UGYR_04945; acetyl-CoA carboxylase biotin carboxyl carrier protein: UGYR_08305.
* Acetyl-CoA => alpha-Isopropylmalate. alpha-Isopropylmalate + CoA <=> Acetyl-CoA + 3-Methyl-2-oxobutanoic acid + H2O (R01213, EC 2.3.3.13). Catalysed by 2-isopropylmalate synthase: UGYR_13075.
* Pyruvate <=> (R)-Lactate. (R)-Lactate + Quinone <=> Pyruvate + Hydroquinone (R11591, EC 1.1.5.12). Catalysed by D-lactate dehydrogenase (quinone): UGYR_15820.
* (R)-Lactate <=> Pyruvate. (R)-Lactate + NAD+ <=> Pyruvate + NADH + H+ (R00704, EC 1.1.1.28). Catalysed by D-lactate dehydrogenase (quinone): UGYR_15820; D-lactate dehydrogenase: UGYR_01990.
* Oxaloacetate <=> Phosphoenolpyruvate. ATP + Oxaloacetate <=> ADP + Phosphoenolpyruvate + CO2 (R00341, EC 4.1.1.49). Catalysed by phosphoenolpyruvate carboxykinase (ATP): UGYR_11005.
* Phosphoenolpyruvate => Pyruvate. Nucleoside triphosphate + Pyruvate <=> NDP + Phosphoenolpyruvate (R02320, EC 2.7.1.40). Catalysed by pyruvate kinase: UGYR_01030, UGYR_02315.
* (S)-Malate <=> Fumarate. (S)-Malate <=> Fumarate + H2O (R01082, EC 4.2.1.2). Catalysed by fumarate hydratase, class I: UGYR_13910; fumarate hydratase, class II: fumC (UGYR_01720).
* Fumarate => Succinate. Quinone + Succinate <=> Hydroquinone + Fumarate (R02164, EC 1.3.5.1). Catalysed by succinate dehydrogenase flavoprotein subunit: UGYR_11680; succinate dehydrogenase iron-sulfur subunit: UGYR_11675; succinate dehydrogenase subunit C: UGYR_11670; succinate dehydrogenase subunit D: UGYR_11665.
* (S)-Malate <=> Oxaloacetate. (S)-Malate + FAD <=> Oxaloacetate + FADH2 (R01257, EC 1.1.5.4). Catalysed by malate dehydrogenase (quinone): UGYR_06395.
* (S)-Lactate => Pyruvate. (S)-Lactate + 2 Ferricytochrome c <=> Pyruvate + 2 Ferrocytochrome c + 2 H+ (R00196, EC 1.1.2.3). Catalysed by L-lactate dehydrogenase (cytochrome): lldD (UGYR_06390).
* Acetaldehyde <=> Acetyl-CoA. Acetaldehyde + CoA + NAD+ <=> Acetyl-CoA + NADH + H+ (R00228, EC 1.2.1.10). Catalysed by acetaldehyde dehydrogenase / alcohol dehydrogenase: UGYR_01330.
* Ethanol <=> Acetaldehyde. Ethanol + NAD+ <=> Acetaldehyde + NADH + H+ (R00754, EC 1.1.1.1). Catalysed by S-(hydroxymethyl)glutathione dehydrogenase / alcohol dehydrogenase: UGYR_16010; acetaldehyde dehydrogenase / alcohol dehydrogenase: UGYR_01330.
* (R)-S-Lactoylglutathione => (R)-Lactate. (R)-S-Lactoylglutathione + H2O <=> Glutathione + (R)-Lactate (R01736, EC 3.1.2.6). Catalysed by hydroxyacylglutathione hydrolase: UGYR_14115, UGYR_16585.
* (R)-Lactaldehyde <=> Methylglyoxal. (R)-Lactaldehyde + NAD+ <=> Methylglyoxal + NADH + H+ (R02527, EC 1.1.1.79). Catalysed by glyoxylate/hydroxypyruvate reductase: ghrA (UGYR_00865).
* (R)-S-Lactoylglutathione <=> Methylglyoxal. (R)-S-Lactoylglutathione <=> Glutathione + Methylglyoxal (R02530, EC 4.4.1.5). Catalysed by lactoylglutathione lyase: UGYR_02240.

Modules complete in this genome
* Phosphate acetyltransferase-acetate kinase pathway, acetyl-CoA => acetate (M00579)
* CAM (Crassulacean acid metabolism), dark (M00168)
* Pyruvate oxidation, pyruvate => acetyl-CoA (M00307)
